De Novo Triacylglycerol Biosynthesis TG(20:1(11Z)/22:4(7Z,10Z,13Z,16Z)/20:5(5Z,8Z,11Z,14Z,17Z)) (SMP0155512)

Organism: Bos taurus
Category: Metabolite Pathway / Metabolic
Propagated by homology from SMP0022879

Reactions among these elements
1. Dihydroxyacetone phosphate + NADH => Glycerol 3-phosphate + NAD; catalysed by Glycerol-3-phosphate dehydrogenase [NAD(+)], cytoplasmic (GPD1)
2. Gondoyl-CoA + Glycerol 3-phosphate => Coenzyme A + LysoPA(20:1(11Z)/0:0); catalysed by Glycerol-3-phosphate acyltransferase (GNPAT)
3. LysoPA(20:1(11Z)/0:0) + Adrenoyl-CoA => Coenzyme A + PA(20:1(11Z)/22:4(7Z,10Z,13Z,16Z)); catalysed by 1-Acyl-sn-glycerol-3-phosphate acyltransferase (AGPAT1)
4. PA(20:1(11Z)/22:4(7Z,10Z,13Z,16Z)) + Water => DG(20:1(11Z)/22:4(7Z,10Z,13Z,16Z)/0:0) + Phosphate; catalysed by Phosphatidate phosphatase
5. DG(20:1(11Z)/22:4(7Z,10Z,13Z,16Z)/0:0) + Eicosapentaenoyl-CoA => TG(20:1(11Z)/22:4(7Z,10Z,13Z,16Z)/20:5(5Z,8Z,11Z,14Z,17Z)) + Coenzyme A; catalysed by Diacylglycerol O-acyltransferase

Proteins
Glycerol-3-phosphate dehydrogenase [NAD(+)], cytoplasmic (GPD1, Q5EA88)

Metabolites
Adrenoyl-CoA; Coenzyme A; DG(20:1(11Z)/22:4(7Z,10Z,13Z,16Z)/0:0); Dihydroxyacetone phosphate; Eicosapentaenoyl-CoA; Glycerol 3-phosphate; Gondoyl-CoA; Hydrogen Ion; LysoPA(20:1(11Z)/0:0); NAD; NADH; PA(20:1(11Z)/22:4(7Z,10Z,13Z,16Z)); Phosphate; TG(20:1(11Z)/22:4(7Z,10Z,13Z,16Z)/20:5(5Z,8Z,11Z,14Z,17Z)); Water

Summary
A triglyceride (TG, triacylglycerol, TAG, or triacylglyceride) is an ester derived from glycerol and three fatty acids. Triglycerides are the main constituents of body fat in humans and other animals, as well as vegetable fat. They are also present in the blood to enable the bidirectional transference of adipose fat and blood glucose from the liver, and are a major component of human skin oils. (Wikipedia) De novo biosynthesis of triglycerides is also known as the phosphatidic acid pathway, and it is mainly associated with the liver and adipose tissue. All membrane-localized enzymes are coloured dark green in the image. First, dihydroxyacetone phosphate (or glycerone phosphate) from glycolysis is used by the cytosolic enzyme glycerol-3-phosphate dehydrogenase [NAD(+)] to synthesize sn-glycerol 3-phosphate. Second, the mitochondrial outer membrane enzyme glycerol-3-phosphate acyltransferase esterifies an acyl-group to the sn-1 position of sn-glycerol 3-phosphate to form 1-acyl-sn-glycerol 3-phosphate (lysophosphatidic acid or LPA). The next three steps are localized to the endoplasmic reticulum membrane. The enzyme 1-acyl-sn-glycerol-3-phosphate acyltransferase converts LPA into phosphatidic acid (1,2-diacyl-sn-glycerol 3-phosphate) by esterifying an acyl-group to the sn-2 position of the glycerol backbone. Next, magnesium-dependent phosphatidate phosphatase catalyzes the conversion of phosphatidic acid into diacylglycerol. Last, the enzyme diacylglycerol O-acyltransferase synthesizes triacylglycerol from diacylglycerol and a fatty acyl-CoA.

References
PMID 16305752, PMID 16276094, PMID 11860120, PMID 19393038, PMID 11827942, PMID 12077321